Tyrosine, Tryptophan, and Phenylalanine Metabolism in Lactiplantibacillus plantarum WCFS1
Subsystem of (lab-lpl)-(iLPL728).seqplus (pg42876/Project_DraftModels), a genome-scale metabolic model of Lactiplantibacillus plantarum WCFS1. It holds 16 reactions and 23 genes.
The model file names no subsystems; reactions are grouped by the subsystem or pathway that their identifiers have in BiGG, VMH, KEGG or MetaCyc, so a group may be only a fragment of its pathway.

1. phenylalanine transaminase, EC 2.6.1.1, 2.6.1.5, 2.6.1.57
   2 Oxoglutarate + L Phenylalanine ⇌ L Glutamate + Phenylpyruvate  (cytosol)
   Genes: COBRAProtein163 [lp_2551] or COBRAProtein128 [lp_1739] or COBRAProtein127 [lp_1280] or COBRAProtein129 [lp_2684]

2. tyrosine transaminase, EC 2.6.1.1, 2.6.1.5, 2.6.1.57
   2 Oxoglutarate + L Tyrosine ⇌ 3 4 Hydroxyphenyl pyruvate + L Glutamate  (cytosol)
   Genes: COBRAProtein163 [lp_2551] or COBRAProtein128 [lp_1739] or COBRAProtein127 [lp_1280] or COBRAProtein129 [lp_2684]

3. 3 deoxy D arabino heptulosonate 7 phosphate synthetase, EC 2.5.1.54
   H2O + Phosphoenolpyruvate + D Erythrose 4 phosphate → 2 Dehydro 3 deoxy D arabino heptonate 7 phosphate + Phosphate  (cytosol)
   Genes: COBRAProtein43 [lp_1085]

4. 3 dehydroquinate synthase, EC 4.2.3.4
   2 Dehydro 3 deoxy D arabino heptonate 7 phosphate → 3 Dehydroquinate + Phosphate  (cytosol)
   Genes: COBRAProtein437 [lp_1086]

5. 3 dehydroquinate dehydratase, EC 4.2.1.10
   3 Dehydroquinate ⇌ H2O + 3 Dehydroshikimate  (cytosol)
   Genes: COBRAProtein429 [lp_3493] or COBRAProtein428 [lp_2798]

6. shikimate dehdrogenase, EC 1.1.1.25, 1.1.1.282
   3 Dehydroshikimate + H + Nicotinamide adenine dinucleotide phosphate reduced ⇌ Shikimate + NADP+  (cytosol)
   Genes: COBRAProtein425 [lp_3498] or COBRAProtein426 [lp_3499] or COBRAProtein424 [lp_3494] or COBRAProtein423 [lp_1084]

7. shikimate kinase, EC 2.7.1.71
   ATP + Shikimate → ADP + H + Shikimate 5 phosphate  (cytosol)
   Genes: COBRAProtein145 [lp_2033]

8. 3 phosphoshikimate 1 carboxyvinyltransferase, EC 2.5.1.19
   Phosphoenolpyruvate + Shikimate 5 phosphate ⇌ 5 O 1 Carboxyvinyl 3 phosphoshikimate + Phosphate  (cytosol)
   Genes: COBRAProtein414 [lp_2035]

9. chorismate synthase, EC 4.2.3.5
   5 O 1 Carboxyvinyl 3 phosphoshikimate → Phosphate + Chorismate  (cytosol)
   Genes: COBRAProtein401 [lp_2037]

10. anthranilate synthase, EC 4.1.3.27
   Chorismate + L Glutamine → Pyruvate + L Glutamate + Anthranilate + H  (cytosol)
   Genes: COBRAProtein596 [lp_1652] and COBRAProtein597 [lp_1653]

11. anthranilate phosphoribosyltransferase, EC 2.4.2.18
   5 Phospho alpha D ribose 1 diphosphate + Anthranilate → Diphosphate + N 5 Phospho D ribosyl anthranilate  (cytosol)
   Genes: COBRAProtein376 [lp_1654]

12. phosphoribosylanthranilate isomerase, EC 5.3.1.24
   N 5 Phospho D ribosyl anthranilate ⇌ 1 2 Carboxyphenylamino 1 deoxy D ribulose 5 phosphate  (cytosol)
   Genes: COBRAProtein321 [lp_1656]

13. indole 3 glycerol phosphate synthase, EC 4.1.1.48
   1 2 Carboxyphenylamino 1 deoxy D ribulose 5 phosphate + H → C 3 Indolyl glycerol 3 phosphate + H2O + CO2  (cytosol)
   Genes: COBRAProtein285 [lp_1655]

14. tryptophan synthase indoleglycerol phosphate, EC 4.2.1.20
   L Serine + C 3 Indolyl glycerol 3 phosphate → L Tryptophan + Glyceraldehyde 3 phosphate + H2O  (cytosol)
   Genes: COBRAProtein304 [lp_1658] or COBRAProtein303 [lp_1657]

15. chorismate mutase, EC 5.4.99.5
   Chorismate → Prephenate  (cytosol)
   Genes: COBRAProtein43 [lp_1085]

16. prephenate dehydrogenase, EC 1.3.1.12
   NAD+ + Prephenate → 3 4 Hydroxyphenyl pyruvate + Nicotinamide adenine dinucleotide reduced + CO2  (cytosol)
   Genes: COBRAProtein542 [lp_2034]

Genes: COBRAProtein429, COBRAProtein428, COBRAProtein425, COBRAProtein426, COBRAProtein424, COBRAProtein423, COBRAProtein596, COBRAProtein597, COBRAProtein163, COBRAProtein128, COBRAProtein127, COBRAProtein129, COBRAProtein285, COBRAProtein304, COBRAProtein303, COBRAProtein145, COBRAProtein376, COBRAProtein401, COBRAProtein43, COBRAProtein414, COBRAProtein437, COBRAProtein542, COBRAProtein321